3-chlorotoluene degradation II in an organism or community that the file does not name
Subsystem of 382_genome (pavan-kumar-s/community_modelling), a genome-scale metabolic model of an organism or community that the file does not name. It holds 8 reactions and 9 genes.

- H2O + NAD + p-Hydroxybenzaldehyde ⇌ 2 H+ + NADH + 4-Hydroxybenzoate in the cytosol. 4-hydroxybenzaldehyde:NAD+ oxidoreductase (EC 1.2.1.28), encoded by NODE_1_16420_17856 or NODE_1_3634426_3632957 or NODE_1_39942_41363 or NODE_1_124088_122718 or NODE_1_1273578_1275023 or NODE_1_2304621_2303086.
- H2O + NAD + Benzaldehyde ⇌ 2 H+ + NADH + Benzoate in the cytosol. Benzaldehyde:NAD+ oxidoreductase (EC 1.2.1.29), encoded by NODE_1_3634432_3632990 or NODE_1_39939_41363 or NODE_1_16420_17856 or NODE_1_1273578_1275023 or NODE_1_124088_122718 or NODE_1_2304621_2303086.
- NAD + 2-phenylethanol ⇌ H+ + NADH + alpha-Tolualdehyde in the cytosol. Phenylethylalcohol:NAD+ oxidoreductase (EC 1.1.1.1), encoded by NODE_1_81188_80187.
- NAD + Tyrosol ⇌ H+ + NADH + 4-Hydroxyphenylacetaldehyde in the cytosol. 4-Hydroxyphenylethanol:NAD+ oxidoreductase (EC 1.1.1.1), encoded by NODE_1_81188_80187.
- H2O + NADP + p-Tolualdehyde ⇌ 2 H+ + NADPH + Toluate in the cytosol. p-Methylbenzaldehyde:NADP+ oxidoreductase (EC 1.2.1.28), encoded by NODE_1_1273578_1275023 or NODE_1_3634426_3632957 or NODE_1_39942_41363 or NODE_1_124088_122718 or NODE_1_2304621_2303086.
- H2O + NADP + o-Tolualdehyde ⇌ 2 H+ + NADPH + o-Toluate in the cytosol. rxn03934 (EC 1.2.1.28), encoded by NODE_1_1273578_1275023 or NODE_1_3634426_3632957 or NODE_1_39942_41363 or NODE_1_124088_122718 or NODE_1_2304621_2303086.
- H2O + NADP + m-Tolualdehyde ⇌ 2 H+ + NADPH + m-toluate in the cytosol. rxn03935 (EC 1.2.1.28), encoded by NODE_1_1273578_1275023 or NODE_1_3634426_3632957 or NODE_1_39942_41363 or NODE_1_124088_122718 or NODE_1_2304621_2303086.
- H2O + NAD + 3-Hydroxybenzaldehyde ⇌ 2 H+ + NADH + 3-Hydroxybenzoate in the cytosol. 3-hydroxybenzaldehyde:NAD+ oxidoreductase (EC 1.2.1.28), encoded by NODE_1_16420_17856 or NODE_1_3634426_3632957 or NODE_1_39942_41363 or NODE_1_124088_122718 or NODE_1_1273578_1275023 or NODE_1_2304621_2303086.